2-acylglycerol O-acyltransferase 3 (gene MOGAT3, UniProt Q86VF5, HMDBP07284, locus 7q22.1); also called Acyl-CoA:monoacylglycerol acyltransferase 3, Diacylglycerol O-acyltransferase candidate 7, Diacylglycerol acyltransferase 2-like protein 7, MGAT3, Monoacylglycerol O-acyltransferase 3, hDC7 (part 21 of 29)

Organism: Homo sapiens

Associated metabolites:
TG(18:2(9Z,12Z)/18:1(11Z)/22:5(4Z,7Z,10Z,13Z,16Z)); TG(18:2(9Z,12Z)/18:1(11Z)/18:3(9Z,12Z,15Z)); TG(18:2(9Z,12Z)/18:1(11Z)/18:4(6Z,9Z,12Z,15Z)); TG(18:2(9Z,12Z)/18:1(11Z)/20:4(8Z,11Z,14Z,17Z)); TG(18:2(9Z,12Z)/18:1(11Z)/20:5(5Z,8Z,11Z,14Z,17Z)); TG(18:2(9Z,12Z)/18:1(11Z)/22:5(7Z,10Z,13Z,16Z,19Z)); TG(18:2(9Z,12Z)/18:1(11Z)/22:6(4Z,7Z,10Z,13Z,16Z,19Z)); TG(18:2(9Z,12Z)/18:1(11Z)/O-18:0); TG(18:2(9Z,12Z)/18:1(9Z)/18:2(9Z,12Z)); TG(18:2(9Z,12Z)/18:1(9Z)/20:4(5Z,8Z,11Z,14Z)); TG(18:2(9Z,12Z)/18:1(9Z)/22:2(13Z,16Z)); TG(18:2(9Z,12Z)/18:1(9Z)/22:5(4Z,7Z,10Z,13Z,16Z)); TG(18:2(9Z,12Z)/18:1(9Z)/18:4(6Z,9Z,12Z,15Z)); TG(18:2(9Z,12Z)/18:1(9Z)/20:4(8Z,11Z,14Z,17Z)); TG(18:2(9Z,12Z)/18:1(9Z)/O-18:0); TG(18:2(9Z,12Z)/20:1(11Z)/18:2(9Z,12Z)); TG(18:2(9Z,12Z)/20:1(11Z)/18:3(6Z,9Z,12Z)); TG(18:2(9Z,12Z)/20:1(11Z)/20:2n6); TG(18:2(9Z,12Z)/20:1(11Z)/20:3n6); TG(18:2(9Z,12Z)/20:1(11Z)/22:2(13Z,16Z)); TG(18:2(9Z,12Z)/20:1(11Z)/22:4(7Z,10Z,13Z,16Z)); TG(18:2(9Z,12Z)/20:1(11Z)/22:5(4Z,7Z,10Z,13Z,16Z)); TG(18:2(9Z,12Z)/20:1(11Z)/18:3(9Z,12Z,15Z)); TG(18:2(9Z,12Z)/20:1(11Z)/18:4(6Z,9Z,12Z,15Z)); TG(18:2(9Z,12Z)/20:1(11Z)/20:4(8Z,11Z,14Z,17Z)); TG(18:2(9Z,12Z)/20:1(11Z)/20:5(5Z,8Z,11Z,14Z,17Z)); TG(18:2(9Z,12Z)/20:1(11Z)/22:5(7Z,10Z,13Z,16Z,19Z)); TG(18:2(9Z,12Z)/20:1(11Z)/22:6(4Z,7Z,10Z,13Z,16Z,19Z)); TG(18:2(9Z,12Z)/20:1(11Z)/O-18:0); TG(18:2(9Z,12Z)/20:3(5Z,8Z,11Z)/18:2(9Z,12Z)); TG(18:2(9Z,12Z)/20:3(5Z,8Z,11Z)/18:3(6Z,9Z,12Z)); TG(18:2(9Z,12Z)/20:3(5Z,8Z,11Z)/20:2n6); TG(18:2(9Z,12Z)/20:3(5Z,8Z,11Z)/20:3n6); TG(18:2(9Z,12Z)/20:3(5Z,8Z,11Z)/20:4(5Z,8Z,11Z,14Z)); TG(18:2(9Z,12Z)/20:3(5Z,8Z,11Z)/22:2(13Z,16Z)); TG(18:2(9Z,12Z)/20:3(5Z,8Z,11Z)/22:4(7Z,10Z,13Z,16Z)); TG(18:2(9Z,12Z)/20:3(5Z,8Z,11Z)/22:5(4Z,7Z,10Z,13Z,16Z)); TG(18:2(9Z,12Z)/20:3(5Z,8Z,11Z)/18:3(9Z,12Z,15Z)); TG(18:2(9Z,12Z)/20:3(5Z,8Z,11Z)/18:4(6Z,9Z,12Z,15Z)); TG(18:2(9Z,12Z)/20:3(5Z,8Z,11Z)/20:4(8Z,11Z,14Z,17Z)); TG(18:2(9Z,12Z)/20:3(5Z,8Z,11Z)/20:5(5Z,8Z,11Z,14Z,17Z)); TG(18:2(9Z,12Z)/20:3(5Z,8Z,11Z)/22:5(7Z,10Z,13Z,16Z,19Z)); TG(18:2(9Z,12Z)/20:3(5Z,8Z,11Z)/22:6(4Z,7Z,10Z,13Z,16Z,19Z)); TG(18:2(9Z,12Z)/20:3(5Z,8Z,11Z)/O-18:0); TG(18:2(9Z,12Z)/22:1(13Z)/18:2(9Z,12Z)); TG(18:2(9Z,12Z)/22:1(13Z)/18:3(6Z,9Z,12Z)); TG(18:2(9Z,12Z)/22:1(13Z)/20:2n6); TG(18:2(9Z,12Z)/22:1(13Z)/20:3n6); TG(18:2(9Z,12Z)/22:1(13Z)/20:4(5Z,8Z,11Z,14Z)); TG(18:2(9Z,12Z)/22:1(13Z)/22:2(13Z,16Z)); TG(18:2(9Z,12Z)/22:1(13Z)/22:4(7Z,10Z,13Z,16Z)); TG(18:2(9Z,12Z)/22:1(13Z)/22:5(4Z,7Z,10Z,13Z,16Z)); TG(18:2(9Z,12Z)/22:1(13Z)/18:3(9Z,12Z,15Z)); TG(18:2(9Z,12Z)/22:1(13Z)/18:4(6Z,9Z,12Z,15Z)); TG(18:2(9Z,12Z)/22:1(13Z)/20:4(8Z,11Z,14Z,17Z)); TG(18:2(9Z,12Z)/22:1(13Z)/20:5(5Z,8Z,11Z,14Z,17Z)); TG(18:2(9Z,12Z)/22:1(13Z)/22:5(7Z,10Z,13Z,16Z,19Z)); TG(18:2(9Z,12Z)/22:1(13Z)/22:6(4Z,7Z,10Z,13Z,16Z,19Z)); TG(18:2(9Z,12Z)/22:1(13Z)/O-18:0); TG(18:2(9Z,12Z)/24:1(15Z)/18:2(9Z,12Z)); TG(18:2(9Z,12Z)/24:1(15Z)/18:3(6Z,9Z,12Z)); TG(18:2(9Z,12Z)/24:1(15Z)/20:2n6); TG(18:2(9Z,12Z)/24:1(15Z)/20:3n6); TG(18:2(9Z,12Z)/24:1(15Z)/20:4(5Z,8Z,11Z,14Z)); TG(18:2(9Z,12Z)/24:1(15Z)/22:2(13Z,16Z)); TG(18:2(9Z,12Z)/24:1(15Z)/22:4(7Z,10Z,13Z,16Z)); TG(18:2(9Z,12Z)/24:1(15Z)/22:5(4Z,7Z,10Z,13Z,16Z)); TG(18:2(9Z,12Z)/24:1(15Z)/18:3(9Z,12Z,15Z)); TG(18:2(9Z,12Z)/24:1(15Z)/18:4(6Z,9Z,12Z,15Z)); TG(18:2(9Z,12Z)/24:1(15Z)/20:4(8Z,11Z,14Z,17Z)); TG(18:2(9Z,12Z)/24:1(15Z)/20:5(5Z,8Z,11Z,14Z,17Z)); TG(18:2(9Z,12Z)/24:1(15Z)/22:5(7Z,10Z,13Z,16Z,19Z)); TG(18:2(9Z,12Z)/24:1(15Z)/22:6(4Z,7Z,10Z,13Z,16Z,19Z)); TG(18:2(9Z,12Z)/24:1(15Z)/O-18:0); TG(18:2(9Z,12Z)/18:2(9Z,12Z)/22:2(13Z,16Z)); TG(18:2(9Z,12Z)/18:2(9Z,12Z)/22:5(4Z,7Z,10Z,13Z,16Z)); TG(18:2(9Z,12Z)/18:2(9Z,12Z)/18:4(6Z,9Z,12Z,15Z)); TG(18:2(9Z,12Z)/18:2(9Z,12Z)/20:4(8Z,11Z,14Z,17Z)); TG(18:2(9Z,12Z)/18:2(9Z,12Z)/O-18:0); TG(18:2(9Z,12Z)/18:3(6Z,9Z,12Z)/18:2(9Z,12Z)); TG(18:2(9Z,12Z)/18:3(6Z,9Z,12Z)/18:3(6Z,9Z,12Z)); TG(18:2(9Z,12Z)/18:3(6Z,9Z,12Z)/20:2n6); TG(18:2(9Z,12Z)/18:3(6Z,9Z,12Z)/20:3n6); TG(18:2(9Z,12Z)/18:3(6Z,9Z,12Z)/20:4(5Z,8Z,11Z,14Z)); TG(18:2(9Z,12Z)/18:3(6Z,9Z,12Z)/22:2(13Z,16Z)); TG(18:2(9Z,12Z)/18:3(6Z,9Z,12Z)/22:4(7Z,10Z,13Z,16Z)); TG(18:2(9Z,12Z)/18:3(6Z,9Z,12Z)/22:5(4Z,7Z,10Z,13Z,16Z)); TG(18:2(9Z,12Z)/18:3(6Z,9Z,12Z)/18:3(9Z,12Z,15Z)); TG(18:2(9Z,12Z)/18:3(6Z,9Z,12Z)/18:4(6Z,9Z,12Z,15Z)); TG(18:2(9Z,12Z)/18:3(6Z,9Z,12Z)/20:4(8Z,11Z,14Z,17Z)); TG(18:2(9Z,12Z)/18:3(6Z,9Z,12Z)/20:5(5Z,8Z,11Z,14Z,17Z)); TG(18:2(9Z,12Z)/18:3(6Z,9Z,12Z)/22:5(7Z,10Z,13Z,16Z,19Z)); TG(18:2(9Z,12Z)/18:3(6Z,9Z,12Z)/22:6(4Z,7Z,10Z,13Z,16Z,19Z)); TG(18:2(9Z,12Z)/18:3(6Z,9Z,12Z)/O-18:0); TG(18:2(9Z,12Z)/20:2n6/18:2(9Z,12Z)); TG(18:2(9Z,12Z)/20:2n6/18:3(6Z,9Z,12Z)); TG(18:2(9Z,12Z)/20:2n6/20:2n6); TG(18:2(9Z,12Z)/20:2n6/20:3n6); TG(18:2(9Z,12Z)/20:2n6/20:4(5Z,8Z,11Z,14Z)); TG(18:2(9Z,12Z)/20:2n6/22:2(13Z,16Z)); TG(18:2(9Z,12Z)/20:2n6/22:4(7Z,10Z,13Z,16Z)); TG(18:2(9Z,12Z)/20:2n6/22:5(4Z,7Z,10Z,13Z,16Z)); TG(18:2(9Z,12Z)/20:2n6/18:3(9Z,12Z,15Z)); TG(18:2(9Z,12Z)/20:2n6/18:4(6Z,9Z,12Z,15Z)); TG(18:2(9Z,12Z)/20:2n6/20:4(8Z,11Z,14Z,17Z)); TG(18:2(9Z,12Z)/20:2n6/20:5(5Z,8Z,11Z,14Z,17Z)); TG(18:2(9Z,12Z)/20:2n6/22:5(7Z,10Z,13Z,16Z,19Z)); TG(18:2(9Z,12Z)/20:2n6/22:6(4Z,7Z,10Z,13Z,16Z,19Z)); TG(18:2(9Z,12Z)/20:2n6/O-18:0); TG(18:2(9Z,12Z)/20:3n6/18:2(9Z,12Z)); TG(18:2(9Z,12Z)/20:3n6/18:3(6Z,9Z,12Z)); TG(18:2(9Z,12Z)/20:3n6/20:2n6); TG(18:2(9Z,12Z)/20:3n6/20:3n6); TG(18:2(9Z,12Z)/20:3n6/20:4(5Z,8Z,11Z,14Z)); TG(18:2(9Z,12Z)/20:3n6/22:2(13Z,16Z)); TG(18:2(9Z,12Z)/20:3n6/22:4(7Z,10Z,13Z,16Z)); TG(18:2(9Z,12Z)/20:3n6/22:5(4Z,7Z,10Z,13Z,16Z)); TG(18:2(9Z,12Z)/20:3n6/18:3(9Z,12Z,15Z)); TG(18:2(9Z,12Z)/20:3n6/18:4(6Z,9Z,12Z,15Z)); TG(18:2(9Z,12Z)/20:3n6/20:4(8Z,11Z,14Z,17Z)); TG(18:2(9Z,12Z)/20:3n6/20:5(5Z,8Z,11Z,14Z,17Z)); TG(18:2(9Z,12Z)/20:3n6/22:5(7Z,10Z,13Z,16Z,19Z)); TG(18:2(9Z,12Z)/20:3n6/22:6(4Z,7Z,10Z,13Z,16Z,19Z)); TG(18:2(9Z,12Z)/20:3n6/O-18:0); TG(18:2(9Z,12Z)/20:4(5Z,8Z,11Z,14Z)/18:2(9Z,12Z)); TG(18:2(9Z,12Z)/20:4(5Z,8Z,11Z,14Z)/18:3(6Z,9Z,12Z)); TG(18:2(9Z,12Z)/20:4(5Z,8Z,11Z,14Z)/20:2n6); TG(18:2(9Z,12Z)/20:4(5Z,8Z,11Z,14Z)/20:3n6); TG(18:2(9Z,12Z)/20:4(5Z,8Z,11Z,14Z)/22:2(13Z,16Z)); TG(18:2(9Z,12Z)/20:4(5Z,8Z,11Z,14Z)/22:4(7Z,10Z,13Z,16Z)); TG(18:2(9Z,12Z)/20:4(5Z,8Z,11Z,14Z)/22:5(4Z,7Z,10Z,13Z,16Z)); TG(18:2(9Z,12Z)/20:4(5Z,8Z,11Z,14Z)/18:3(9Z,12Z,15Z)); TG(18:2(9Z,12Z)/20:4(5Z,8Z,11Z,14Z)/18:4(6Z,9Z,12Z,15Z)); TG(18:2(9Z,12Z)/20:4(5Z,8Z,11Z,14Z)/20:4(8Z,11Z,14Z,17Z)); TG(18:2(9Z,12Z)/20:4(5Z,8Z,11Z,14Z)/20:5(5Z,8Z,11Z,14Z,17Z)); TG(18:2(9Z,12Z)/20:4(5Z,8Z,11Z,14Z)/22:5(7Z,10Z,13Z,16Z,19Z)); TG(18:2(9Z,12Z)/20:4(5Z,8Z,11Z,14Z)/22:6(4Z,7Z,10Z,13Z,16Z,19Z)); TG(18:2(9Z,12Z)/20:4(5Z,8Z,11Z,14Z)/O-18:0); TG(18:2(9Z,12Z)/22:2(13Z,16Z)/18:2(9Z,12Z)); TG(18:2(9Z,12Z)/22:2(13Z,16Z)/18:3(6Z,9Z,12Z)); TG(18:2(9Z,12Z)/22:2(13Z,16Z)/20:2n6); TG(18:2(9Z,12Z)/22:2(13Z,16Z)/20:3n6); TG(18:2(9Z,12Z)/22:2(13Z,16Z)/20:4(5Z,8Z,11Z,14Z)); TG(18:2(9Z,12Z)/22:2(13Z,16Z)/22:2(13Z,16Z)); TG(18:2(9Z,12Z)/22:2(13Z,16Z)/22:4(7Z,10Z,13Z,16Z)); TG(18:2(9Z,12Z)/22:2(13Z,16Z)/22:5(4Z,7Z,10Z,13Z,16Z)); TG(18:2(9Z,12Z)/22:2(13Z,16Z)/18:3(9Z,12Z,15Z)); TG(18:2(9Z,12Z)/22:2(13Z,16Z)/18:4(6Z,9Z,12Z,15Z)); TG(18:2(9Z,12Z)/22:2(13Z,16Z)/20:4(8Z,11Z,14Z,17Z)); TG(18:2(9Z,12Z)/22:2(13Z,16Z)/20:5(5Z,8Z,11Z,14Z,17Z)); TG(18:2(9Z,12Z)/22:2(13Z,16Z)/22:5(7Z,10Z,13Z,16Z,19Z)); TG(18:2(9Z,12Z)/22:2(13Z,16Z)/22:6(4Z,7Z,10Z,13Z,16Z,19Z)); TG(18:2(9Z,12Z)/22:2(13Z,16Z)/O-18:0); TG(18:2(9Z,12Z)/22:4(7Z,10Z,13Z,16Z)/18:2(9Z,12Z)); TG(18:2(9Z,12Z)/22:4(7Z,10Z,13Z,16Z)/18:3(6Z,9Z,12Z)); TG(18:2(9Z,12Z)/22:4(7Z,10Z,13Z,16Z)/20:2n6); TG(18:2(9Z,12Z)/22:4(7Z,10Z,13Z,16Z)/20:3n6); TG(18:2(9Z,12Z)/22:4(7Z,10Z,13Z,16Z)/20:4(5Z,8Z,11Z,14Z)); TG(18:2(9Z,12Z)/22:4(7Z,10Z,13Z,16Z)/22:2(13Z,16Z)); TG(18:2(9Z,12Z)/22:4(7Z,10Z,13Z,16Z)/22:4(7Z,10Z,13Z,16Z)); TG(18:2(9Z,12Z)/22:4(7Z,10Z,13Z,16Z)/22:5(4Z,7Z,10Z,13Z,16Z)); TG(18:2(9Z,12Z)/22:4(7Z,10Z,13Z,16Z)/18:3(9Z,12Z,15Z)); TG(18:2(9Z,12Z)/22:4(7Z,10Z,13Z,16Z)/18:4(6Z,9Z,12Z,15Z)); TG(18:2(9Z,12Z)/22:4(7Z,10Z,13Z,16Z)/20:4(8Z,11Z,14Z,17Z)); TG(18:2(9Z,12Z)/22:4(7Z,10Z,13Z,16Z)/20:5(5Z,8Z,11Z,14Z,17Z)); TG(18:2(9Z,12Z)/22:4(7Z,10Z,13Z,16Z)/22:5(7Z,10Z,13Z,16Z,19Z)); TG(18:2(9Z,12Z)/22:4(7Z,10Z,13Z,16Z)/22:6(4Z,7Z,10Z,13Z,16Z,19Z)); TG(18:2(9Z,12Z)/22:4(7Z,10Z,13Z,16Z)/O-18:0); TG(18:2(9Z,12Z)/22:5(4Z,7Z,10Z,13Z,16Z)/18:2(9Z,12Z)); TG(18:2(9Z,12Z)/22:5(4Z,7Z,10Z,13Z,16Z)/18:3(6Z,9Z,12Z)); TG(18:2(9Z,12Z)/22:5(4Z,7Z,10Z,13Z,16Z)/20:2n6); TG(18:2(9Z,12Z)/22:5(4Z,7Z,10Z,13Z,16Z)/20:3n6); TG(18:2(9Z,12Z)/22:5(4Z,7Z,10Z,13Z,16Z)/20:4(5Z,8Z,11Z,14Z)); TG(18:2(9Z,12Z)/22:5(4Z,7Z,10Z,13Z,16Z)/22:2(13Z,16Z)); TG(18:2(9Z,12Z)/22:5(4Z,7Z,10Z,13Z,16Z)/22:4(7Z,10Z,13Z,16Z)); TG(18:2(9Z,12Z)/22:5(4Z,7Z,10Z,13Z,16Z)/22:5(4Z,7Z,10Z,13Z,16Z)); TG(18:2(9Z,12Z)/22:5(4Z,7Z,10Z,13Z,16Z)/18:3(9Z,12Z,15Z)); TG(18:2(9Z,12Z)/22:5(4Z,7Z,10Z,13Z,16Z)/18:4(6Z,9Z,12Z,15Z)); TG(18:2(9Z,12Z)/22:5(4Z,7Z,10Z,13Z,16Z)/20:4(8Z,11Z,14Z,17Z)); TG(18:2(9Z,12Z)/22:5(4Z,7Z,10Z,13Z,16Z)/20:5(5Z,8Z,11Z,14Z,17Z)); TG(18:2(9Z,12Z)/22:5(4Z,7Z,10Z,13Z,16Z)/22:5(7Z,10Z,13Z,16Z,19Z)); TG(18:2(9Z,12Z)/22:5(4Z,7Z,10Z,13Z,16Z)/22:6(4Z,7Z,10Z,13Z,16Z,19Z)); TG(18:2(9Z,12Z)/22:5(4Z,7Z,10Z,13Z,16Z)/O-18:0); TG(18:2(9Z,12Z)/18:3(9Z,12Z,15Z)/18:2(9Z,12Z)); TG(18:2(9Z,12Z)/18:3(9Z,12Z,15Z)/18:3(6Z,9Z,12Z)); TG(18:2(9Z,12Z)/18:3(9Z,12Z,15Z)/20:2n6); TG(18:2(9Z,12Z)/18:3(9Z,12Z,15Z)/20:3n6); TG(18:2(9Z,12Z)/18:3(9Z,12Z,15Z)/20:4(5Z,8Z,11Z,14Z)); TG(18:2(9Z,12Z)/18:3(9Z,12Z,15Z)/22:2(13Z,16Z)); TG(18:2(9Z,12Z)/18:3(9Z,12Z,15Z)/22:4(7Z,10Z,13Z,16Z)); TG(18:2(9Z,12Z)/18:3(9Z,12Z,15Z)/22:5(4Z,7Z,10Z,13Z,16Z)); TG(18:2(9Z,12Z)/18:3(9Z,12Z,15Z)/18:3(9Z,12Z,15Z)); TG(18:2(9Z,12Z)/18:3(9Z,12Z,15Z)/18:4(6Z,9Z,12Z,15Z)); TG(18:2(9Z,12Z)/18:3(9Z,12Z,15Z)/20:4(8Z,11Z,14Z,17Z)); TG(18:2(9Z,12Z)/18:3(9Z,12Z,15Z)/20:5(5Z,8Z,11Z,14Z,17Z)); TG(18:2(9Z,12Z)/18:3(9Z,12Z,15Z)/22:5(7Z,10Z,13Z,16Z,19Z)); TG(18:2(9Z,12Z)/18:3(9Z,12Z,15Z)/22:6(4Z,7Z,10Z,13Z,16Z,19Z)); TG(18:2(9Z,12Z)/18:3(9Z,12Z,15Z)/O-18:0); TG(18:2(9Z,12Z)/18:4(6Z,9Z,12Z,15Z)/18:2(9Z,12Z)); TG(18:2(9Z,12Z)/18:4(6Z,9Z,12Z,15Z)/18:3(6Z,9Z,12Z)); TG(18:2(9Z,12Z)/18:4(6Z,9Z,12Z,15Z)/20:2n6); TG(18:2(9Z,12Z)/18:4(6Z,9Z,12Z,15Z)/20:3n6); TG(18:2(9Z,12Z)/18:4(6Z,9Z,12Z,15Z)/20:4(5Z,8Z,11Z,14Z)); TG(18:2(9Z,12Z)/18:4(6Z,9Z,12Z,15Z)/22:2(13Z,16Z)); TG(18:2(9Z,12Z)/18:4(6Z,9Z,12Z,15Z)/22:4(7Z,10Z,13Z,16Z)); TG(18:2(9Z,12Z)/18:4(6Z,9Z,12Z,15Z)/22:5(4Z,7Z,10Z,13Z,16Z)); TG(18:2(9Z,12Z)/18:4(6Z,9Z,12Z,15Z)/18:3(9Z,12Z,15Z)); TG(18:2(9Z,12Z)/18:4(6Z,9Z,12Z,15Z)/18:4(6Z,9Z,12Z,15Z)); TG(18:2(9Z,12Z)/18:4(6Z,9Z,12Z,15Z)/20:4(8Z,11Z,14Z,17Z)); TG(18:2(9Z,12Z)/18:4(6Z,9Z,12Z,15Z)/20:5(5Z,8Z,11Z,14Z,17Z)); TG(18:2(9Z,12Z)/18:4(6Z,9Z,12Z,15Z)/22:5(7Z,10Z,13Z,16Z,19Z)); TG(18:2(9Z,12Z)/18:4(6Z,9Z,12Z,15Z)/22:6(4Z,7Z,10Z,13Z,16Z,19Z)); TG(18:2(9Z,12Z)/18:4(6Z,9Z,12Z,15Z)/O-18:0); TG(18:2(9Z,12Z)/20:4(8Z,11Z,14Z,17Z)/18:2(9Z,12Z)); TG(18:2(9Z,12Z)/20:4(8Z,11Z,14Z,17Z)/18:3(6Z,9Z,12Z)); TG(18:2(9Z,12Z)/20:4(8Z,11Z,14Z,17Z)/20:2n6); TG(18:2(9Z,12Z)/20:4(8Z,11Z,14Z,17Z)/20:3n6); TG(18:2(9Z,12Z)/20:4(8Z,11Z,14Z,17Z)/20:4(5Z,8Z,11Z,14Z)); TG(18:2(9Z,12Z)/20:4(8Z,11Z,14Z,17Z)/22:2(13Z,16Z)); TG(18:2(9Z,12Z)/20:4(8Z,11Z,14Z,17Z)/22:4(7Z,10Z,13Z,16Z)); TG(18:2(9Z,12Z)/20:4(8Z,11Z,14Z,17Z)/22:5(4Z,7Z,10Z,13Z,16Z)); TG(18:2(9Z,12Z)/20:4(8Z,11Z,14Z,17Z)/18:3(9Z,12Z,15Z)); TG(18:2(9Z,12Z)/20:4(8Z,11Z,14Z,17Z)/18:4(6Z,9Z,12Z,15Z)); TG(18:2(9Z,12Z)/20:4(8Z,11Z,14Z,17Z)/20:4(8Z,11Z,14Z,17Z)); TG(18:2(9Z,12Z)/20:4(8Z,11Z,14Z,17Z)/20:5(5Z,8Z,11Z,14Z,17Z)); TG(18:2(9Z,12Z)/20:4(8Z,11Z,14Z,17Z)/22:5(7Z,10Z,13Z,16Z,19Z)); TG(18:2(9Z,12Z)/20:4(8Z,11Z,14Z,17Z)/22:6(4Z,7Z,10Z,13Z,16Z,19Z)); TG(18:2(9Z,12Z)/20:4(8Z,11Z,14Z,17Z)/O-18:0); TG(18:2(9Z,12Z)/20:5(5Z,8Z,11Z,14Z,17Z)/18:2(9Z,12Z)); TG(18:2(9Z,12Z)/20:5(5Z,8Z,11Z,14Z,17Z)/18:3(6Z,9Z,12Z)); TG(18:2(9Z,12Z)/20:5(5Z,8Z,11Z,14Z,17Z)/20:2n6); TG(18:2(9Z,12Z)/20:5(5Z,8Z,11Z,14Z,17Z)/20:3n6); TG(18:2(9Z,12Z)/20:5(5Z,8Z,11Z,14Z,17Z)/20:4(5Z,8Z,11Z,14Z)); TG(18:2(9Z,12Z)/20:5(5Z,8Z,11Z,14Z,17Z)/22:2(13Z,16Z)); TG(18:2(9Z,12Z)/20:5(5Z,8Z,11Z,14Z,17Z)/22:4(7Z,10Z,13Z,16Z)); TG(18:2(9Z,12Z)/20:5(5Z,8Z,11Z,14Z,17Z)/22:5(4Z,7Z,10Z,13Z,16Z)); TG(18:2(9Z,12Z)/20:5(5Z,8Z,11Z,14Z,17Z)/18:3(9Z,12Z,15Z)); TG(18:2(9Z,12Z)/20:5(5Z,8Z,11Z,14Z,17Z)/18:4(6Z,9Z,12Z,15Z)); TG(18:2(9Z,12Z)/20:5(5Z,8Z,11Z,14Z,17Z)/20:4(8Z,11Z,14Z,17Z)); TG(18:2(9Z,12Z)/20:5(5Z,8Z,11Z,14Z,17Z)/20:5(5Z,8Z,11Z,14Z,17Z)); TG(18:2(9Z,12Z)/20:5(5Z,8Z,11Z,14Z,17Z)/22:5(7Z,10Z,13Z,16Z,19Z)); TG(18:2(9Z,12Z)/20:5(5Z,8Z,11Z,14Z,17Z)/22:6(4Z,7Z,10Z,13Z,16Z,19Z)); TG(18:2(9Z,12Z)/20:5(5Z,8Z,11Z,14Z,17Z)/O-18:0); TG(18:2(9Z,12Z)/22:5(7Z,10Z,13Z,16Z,19Z)/18:2(9Z,12Z)); TG(18:2(9Z,12Z)/22:5(7Z,10Z,13Z,16Z,19Z)/18:3(6Z,9Z,12Z)); TG(18:2(9Z,12Z)/22:5(7Z,10Z,13Z,16Z,19Z)/20:2n6); TG(18:2(9Z,12Z)/22:5(7Z,10Z,13Z,16Z,19Z)/20:3n6); TG(18:2(9Z,12Z)/22:5(7Z,10Z,13Z,16Z,19Z)/20:4(5Z,8Z,11Z,14Z)); TG(18:2(9Z,12Z)/22:5(7Z,10Z,13Z,16Z,19Z)/22:2(13Z,16Z)); TG(18:2(9Z,12Z)/22:5(7Z,10Z,13Z,16Z,19Z)/22:4(7Z,10Z,13Z,16Z)); TG(18:2(9Z,12Z)/22:5(7Z,10Z,13Z,16Z,19Z)/22:5(4Z,7Z,10Z,13Z,16Z)); TG(18:2(9Z,12Z)/22:5(7Z,10Z,13Z,16Z,19Z)/18:3(9Z,12Z,15Z)); TG(18:2(9Z,12Z)/22:5(7Z,10Z,13Z,16Z,19Z)/18:4(6Z,9Z,12Z,15Z)); TG(18:2(9Z,12Z)/22:5(7Z,10Z,13Z,16Z,19Z)/20:4(8Z,11Z,14Z,17Z)); TG(18:2(9Z,12Z)/22:5(7Z,10Z,13Z,16Z,19Z)/20:5(5Z,8Z,11Z,14Z,17Z)); TG(18:2(9Z,12Z)/22:5(7Z,10Z,13Z,16Z,19Z)/22:5(7Z,10Z,13Z,16Z,19Z)); TG(18:2(9Z,12Z)/22:5(7Z,10Z,13Z,16Z,19Z)/22:6(4Z,7Z,10Z,13Z,16Z,19Z)); TG(18:2(9Z,12Z)/22:5(7Z,10Z,13Z,16Z,19Z)/O-18:0); TG(18:2(9Z,12Z)/22:6(4Z,7Z,10Z,13Z,16Z,19Z)/18:2(9Z,12Z)); TG(18:2(9Z,12Z)/22:6(4Z,7Z,10Z,13Z,16Z,19Z)/18:3(6Z,9Z,12Z)); TG(18:2(9Z,12Z)/22:6(4Z,7Z,10Z,13Z,16Z,19Z)/20:2n6); TG(18:2(9Z,12Z)/22:6(4Z,7Z,10Z,13Z,16Z,19Z)/20:3n6); TG(18:2(9Z,12Z)/22:6(4Z,7Z,10Z,13Z,16Z,19Z)/20:4(5Z,8Z,11Z,14Z)); TG(18:2(9Z,12Z)/22:6(4Z,7Z,10Z,13Z,16Z,19Z)/22:2(13Z,16Z)); TG(18:2(9Z,12Z)/22:6(4Z,7Z,10Z,13Z,16Z,19Z)/22:4(7Z,10Z,13Z,16Z)); TG(18:2(9Z,12Z)/22:6(4Z,7Z,10Z,13Z,16Z,19Z)/22:5(4Z,7Z,10Z,13Z,16Z)); TG(18:2(9Z,12Z)/22:6(4Z,7Z,10Z,13Z,16Z,19Z)/18:3(9Z,12Z,15Z)); TG(18:2(9Z,12Z)/22:6(4Z,7Z,10Z,13Z,16Z,19Z)/18:4(6Z,9Z,12Z,15Z)); TG(18:2(9Z,12Z)/22:6(4Z,7Z,10Z,13Z,16Z,19Z)/20:4(8Z,11Z,14Z,17Z)); TG(18:2(9Z,12Z)/22:6(4Z,7Z,10Z,13Z,16Z,19Z)/20:5(5Z,8Z,11Z,14Z,17Z)); TG(18:2(9Z,12Z)/22:6(4Z,7Z,10Z,13Z,16Z,19Z)/22:5(7Z,10Z,13Z,16Z,19Z)); TG(18:2(9Z,12Z)/22:6(4Z,7Z,10Z,13Z,16Z,19Z)/22:6(4Z,7Z,10Z,13Z,16Z,19Z)); TG(18:2(9Z,12Z)/22:6(4Z,7Z,10Z,13Z,16Z,19Z)/O-18:0); TG(18:2(9Z,12Z)/O-18:0/18:2(9Z,12Z)); TG(18:2(9Z,12Z)/O-18:0/18:3(6Z,9Z,12Z)); TG(18:2(9Z,12Z)/O-18:0/20:2n6); TG(18:2(9Z,12Z)/O-18:0/20:3n6); TG(18:2(9Z,12Z)/O-18:0/20:4(5Z,8Z,11Z,14Z)); TG(18:2(9Z,12Z)/O-18:0/22:2(13Z,16Z)); TG(18:2(9Z,12Z)/O-18:0/22:4(7Z,10Z,13Z,16Z)); TG(18:2(9Z,12Z)/O-18:0/22:5(4Z,7Z,10Z,13Z,16Z)); TG(18:2(9Z,12Z)/O-18:0/18:3(9Z,12Z,15Z)); TG(18:2(9Z,12Z)/O-18:0/18:4(6Z,9Z,12Z,15Z)); TG(18:2(9Z,12Z)/O-18:0/20:4(8Z,11Z,14Z,17Z)); TG(18:2(9Z,12Z)/O-18:0/20:5(5Z,8Z,11Z,14Z,17Z)); TG(18:2(9Z,12Z)/O-18:0/22:5(7Z,10Z,13Z,16Z,19Z)); TG(18:2(9Z,12Z)/O-18:0/22:6(4Z,7Z,10Z,13Z,16Z,19Z)); TG(18:3(6Z,9Z,12Z)/14:0/18:3(6Z,9Z,12Z)); TG(18:3(6Z,9Z,12Z)/14:0/20:2n6); TG(18:3(6Z,9Z,12Z)/14:0/20:3n6); TG(18:3(6Z,9Z,12Z)/14:0/20:4(5Z,8Z,11Z,14Z)); TG(18:3(6Z,9Z,12Z)/14:0/22:2(13Z,16Z)); TG(18:3(6Z,9Z,12Z)/14:0/22:4(7Z,10Z,13Z,16Z)); TG(18:3(6Z,9Z,12Z)/14:0/22:5(4Z,7Z,10Z,13Z,16Z)); TG(18:3(6Z,9Z,12Z)/14:0/18:3(9Z,12Z,15Z)); TG(18:3(6Z,9Z,12Z)/14:0/18:4(6Z,9Z,12Z,15Z)); TG(18:3(6Z,9Z,12Z)/14:0/20:4(8Z,11Z,14Z,17Z)); TG(18:3(6Z,9Z,12Z)/14:0/20:5(5Z,8Z,11Z,14Z,17Z)); TG(18:3(6Z,9Z,12Z)/14:0/22:5(7Z,10Z,13Z,16Z,19Z)); TG(18:3(6Z,9Z,12Z)/14:0/22:6(4Z,7Z,10Z,13Z,16Z,19Z)); TG(18:3(6Z,9Z,12Z)/14:0/O-18:0); TG(18:3(6Z,9Z,12Z)/15:0/18:3(6Z,9Z,12Z)); TG(18:3(6Z,9Z,12Z)/15:0/20:2n6); TG(18:3(6Z,9Z,12Z)/15:0/20:3n6); TG(18:3(6Z,9Z,12Z)/15:0/20:4(5Z,8Z,11Z,14Z)); TG(18:3(6Z,9Z,12Z)/15:0/22:2(13Z,16Z)); TG(18:3(6Z,9Z,12Z)/15:0/22:4(7Z,10Z,13Z,16Z)); TG(18:3(6Z,9Z,12Z)/15:0/22:5(4Z,7Z,10Z,13Z,16Z)); TG(18:3(6Z,9Z,12Z)/15:0/18:3(9Z,12Z,15Z)); TG(18:3(6Z,9Z,12Z)/15:0/18:4(6Z,9Z,12Z,15Z)); TG(18:3(6Z,9Z,12Z)/15:0/20:4(8Z,11Z,14Z,17Z)); TG(18:3(6Z,9Z,12Z)/15:0/20:5(5Z,8Z,11Z,14Z,17Z)); TG(18:3(6Z,9Z,12Z)/15:0/22:5(7Z,10Z,13Z,16Z,19Z)); TG(18:3(6Z,9Z,12Z)/15:0/22:6(4Z,7Z,10Z,13Z,16Z,19Z)); TG(18:3(6Z,9Z,12Z)/15:0/O-18:0); TG(18:3(6Z,9Z,12Z)/16:0/18:3(6Z,9Z,12Z)); TG(18:3(6Z,9Z,12Z)/16:0/20:2n6); TG(18:3(6Z,9Z,12Z)/16:0/20:3n6); TG(18:3(6Z,9Z,12Z)/16:0/20:4(5Z,8Z,11Z,14Z)); TG(18:3(6Z,9Z,12Z)/16:0/22:2(13Z,16Z)); TG(18:3(6Z,9Z,12Z)/16:0/22:4(7Z,10Z,13Z,16Z)); TG(18:3(6Z,9Z,12Z)/16:0/22:5(4Z,7Z,10Z,13Z,16Z)); TG(18:3(6Z,9Z,12Z)/16:0/18:3(9Z,12Z,15Z)); TG(18:3(6Z,9Z,12Z)/16:0/18:4(6Z,9Z,12Z,15Z)); TG(18:3(6Z,9Z,12Z)/16:0/20:4(8Z,11Z,14Z,17Z)); TG(18:3(6Z,9Z,12Z)/16:0/20:5(5Z,8Z,11Z,14Z,17Z)); TG(18:3(6Z,9Z,12Z)/16:0/22:5(7Z,10Z,13Z,16Z,19Z)); TG(18:3(6Z,9Z,12Z)/16:0/22:6(4Z,7Z,10Z,13Z,16Z,19Z)); TG(18:3(6Z,9Z,12Z)/16:0/O-18:0); TG(18:3(6Z,9Z,12Z)/18:0/18:3(6Z,9Z,12Z)); TG(18:3(6Z,9Z,12Z)/18:0/20:2n6); TG(18:3(6Z,9Z,12Z)/18:0/20:3n6); TG(18:3(6Z,9Z,12Z)/18:0/20:4(5Z,8Z,11Z,14Z)); TG(18:3(6Z,9Z,12Z)/18:0/22:2(13Z,16Z)); TG(18:3(6Z,9Z,12Z)/18:0/22:4(7Z,10Z,13Z,16Z)); TG(18:3(6Z,9Z,12Z)/18:0/22:5(4Z,7Z,10Z,13Z,16Z)); TG(18:3(6Z,9Z,12Z)/18:0/18:3(9Z,12Z,15Z)); TG(18:3(6Z,9Z,12Z)/18:0/18:4(6Z,9Z,12Z,15Z)); TG(18:3(6Z,9Z,12Z)/18:0/20:4(8Z,11Z,14Z,17Z)); TG(18:3(6Z,9Z,12Z)/18:0/20:5(5Z,8Z,11Z,14Z,17Z)); TG(18:3(6Z,9Z,12Z)/18:0/22:5(7Z,10Z,13Z,16Z,19Z)); TG(18:3(6Z,9Z,12Z)/18:0/22:6(4Z,7Z,10Z,13Z,16Z,19Z)); TG(18:3(6Z,9Z,12Z)/18:0/O-18:0); TG(18:3(6Z,9Z,12Z)/20:0/18:3(6Z,9Z,12Z)); TG(18:3(6Z,9Z,12Z)/20:0/20:2n6); TG(18:3(6Z,9Z,12Z)/20:0/20:3n6); TG(18:3(6Z,9Z,12Z)/20:0/20:4(5Z,8Z,11Z,14Z)); TG(18:3(6Z,9Z,12Z)/20:0/22:2(13Z,16Z)); TG(18:3(6Z,9Z,12Z)/20:0/22:4(7Z,10Z,13Z,16Z)); TG(18:3(6Z,9Z,12Z)/20:0/22:5(4Z,7Z,10Z,13Z,16Z)); TG(18:3(6Z,9Z,12Z)/20:0/18:3(9Z,12Z,15Z)); TG(18:3(6Z,9Z,12Z)/20:0/18:4(6Z,9Z,12Z,15Z)); TG(18:3(6Z,9Z,12Z)/20:0/20:4(8Z,11Z,14Z,17Z)); TG(18:3(6Z,9Z,12Z)/20:0/20:5(5Z,8Z,11Z,14Z,17Z)); TG(18:3(6Z,9Z,12Z)/20:0/22:5(7Z,10Z,13Z,16Z,19Z)); TG(18:3(6Z,9Z,12Z)/20:0/22:6(4Z,7Z,10Z,13Z,16Z,19Z)); TG(18:3(6Z,9Z,12Z)/20:0/O-18:0); TG(18:3(6Z,9Z,12Z)/22:0/18:3(6Z,9Z,12Z)); TG(18:3(6Z,9Z,12Z)/22:0/20:2n6); TG(18:3(6Z,9Z,12Z)/22:0/20:3n6); TG(18:3(6Z,9Z,12Z)/22:0/20:4(5Z,8Z,11Z,14Z)); TG(18:3(6Z,9Z,12Z)/22:0/22:2(13Z,16Z)); TG(18:3(6Z,9Z,12Z)/22:0/22:4(7Z,10Z,13Z,16Z)); TG(18:3(6Z,9Z,12Z)/22:0/22:5(4Z,7Z,10Z,13Z,16Z)); TG(18:3(6Z,9Z,12Z)/22:0/18:3(9Z,12Z,15Z)); TG(18:3(6Z,9Z,12Z)/22:0/18:4(6Z,9Z,12Z,15Z)); TG(18:3(6Z,9Z,12Z)/22:0/20:4(8Z,11Z,14Z,17Z)); TG(18:3(6Z,9Z,12Z)/22:0/20:5(5Z,8Z,11Z,14Z,17Z)); TG(18:3(6Z,9Z,12Z)/22:0/22:5(7Z,10Z,13Z,16Z,19Z)); TG(18:3(6Z,9Z,12Z)/22:0/22:6(4Z,7Z,10Z,13Z,16Z,19Z)); TG(18:3(6Z,9Z,12Z)/22:0/O-18:0); TG(18:3(6Z,9Z,12Z)/24:0/18:3(6Z,9Z,12Z)); TG(18:3(6Z,9Z,12Z)/24:0/20:2n6); TG(18:3(6Z,9Z,12Z)/24:0/20:3n6); TG(18:3(6Z,9Z,12Z)/24:0/20:4(5Z,8Z,11Z,14Z)); TG(18:3(6Z,9Z,12Z)/24:0/22:2(13Z,16Z)); TG(18:3(6Z,9Z,12Z)/24:0/22:4(7Z,10Z,13Z,16Z)); TG(18:3(6Z,9Z,12Z)/24:0/22:5(4Z,7Z,10Z,13Z,16Z)); TG(18:3(6Z,9Z,12Z)/24:0/18:3(9Z,12Z,15Z)); TG(18:3(6Z,9Z,12Z)/24:0/18:4(6Z,9Z,12Z,15Z)); TG(18:3(6Z,9Z,12Z)/24:0/20:4(8Z,11Z,14Z,17Z)); TG(18:3(6Z,9Z,12Z)/24:0/20:5(5Z,8Z,11Z,14Z,17Z)); TG(18:3(6Z,9Z,12Z)/24:0/22:5(7Z,10Z,13Z,16Z,19Z)); TG(18:3(6Z,9Z,12Z)/24:0/22:6(4Z,7Z,10Z,13Z,16Z,19Z)); TG(18:3(6Z,9Z,12Z)/24:0/O-18:0); TG(18:3(6Z,9Z,12Z)/14:1(9Z)/18:3(6Z,9Z,12Z)); TG(18:3(6Z,9Z,12Z)/14:1(9Z)/20:2n6); TG(18:3(6Z,9Z,12Z)/14:1(9Z)/20:3n6); TG(18:3(6Z,9Z,12Z)/14:1(9Z)/20:4(5Z,8Z,11Z,14Z)); TG(18:3(6Z,9Z,12Z)/14:1(9Z)/22:2(13Z,16Z)); TG(18:3(6Z,9Z,12Z)/14:1(9Z)/22:4(7Z,10Z,13Z,16Z)); TG(18:3(6Z,9Z,12Z)/14:1(9Z)/22:5(4Z,7Z,10Z,13Z,16Z)); TG(18:3(6Z,9Z,12Z)/14:1(9Z)/18:3(9Z,12Z,15Z)); TG(18:3(6Z,9Z,12Z)/14:1(9Z)/18:4(6Z,9Z,12Z,15Z)); TG(18:3(6Z,9Z,12Z)/14:1(9Z)/20:4(8Z,11Z,14Z,17Z)); TG(18:3(6Z,9Z,12Z)/14:1(9Z)/20:5(5Z,8Z,11Z,14Z,17Z)); TG(18:3(6Z,9Z,12Z)/14:1(9Z)/22:5(7Z,10Z,13Z,16Z,19Z)); TG(18:3(6Z,9Z,12Z)/14:1(9Z)/22:6(4Z,7Z,10Z,13Z,16Z,19Z)); TG(18:3(6Z,9Z,12Z)/14:1(9Z)/O-18:0); TG(18:3(6Z,9Z,12Z)/16:1(9Z)/18:3(6Z,9Z,12Z)); TG(18:3(6Z,9Z,12Z)/16:1(9Z)/20:2n6); TG(18:3(6Z,9Z,12Z)/16:1(9Z)/20:3n6); TG(18:3(6Z,9Z,12Z)/16:1(9Z)/20:4(5Z,8Z,11Z,14Z)); TG(18:3(6Z,9Z,12Z)/16:1(9Z)/22:2(13Z,16Z)); TG(18:3(6Z,9Z,12Z)/16:1(9Z)/22:4(7Z,10Z,13Z,16Z)); TG(18:3(6Z,9Z,12Z)/16:1(9Z)/22:5(4Z,7Z,10Z,13Z,16Z)); TG(18:3(6Z,9Z,12Z)/16:1(9Z)/18:3(9Z,12Z,15Z)); TG(18:3(6Z,9Z,12Z)/16:1(9Z)/18:4(6Z,9Z,12Z,15Z)); TG(18:3(6Z,9Z,12Z)/16:1(9Z)/20:4(8Z,11Z,14Z,17Z)); TG(18:3(6Z,9Z,12Z)/16:1(9Z)/20:5(5Z,8Z,11Z,14Z,17Z)); TG(18:3(6Z,9Z,12Z)/16:1(9Z)/22:5(7Z,10Z,13Z,16Z,19Z)); TG(18:3(6Z,9Z,12Z)/16:1(9Z)/22:6(4Z,7Z,10Z,13Z,16Z,19Z)); TG(18:3(6Z,9Z,12Z)/16:1(9Z)/O-18:0); TG(18:3(6Z,9Z,12Z)/18:1(11Z)/18:3(6Z,9Z,12Z)); TG(18:3(6Z,9Z,12Z)/18:1(11Z)/20:2n6); TG(18:3(6Z,9Z,12Z)/18:1(11Z)/20:3n6); TG(18:3(6Z,9Z,12Z)/18:1(11Z)/20:4(5Z,8Z,11Z,14Z)); TG(18:3(6Z,9Z,12Z)/18:1(11Z)/22:2(13Z,16Z)); TG(18:3(6Z,9Z,12Z)/18:1(11Z)/22:4(7Z,10Z,13Z,16Z)); TG(18:3(6Z,9Z,12Z)/18:1(11Z)/22:5(4Z,7Z,10Z,13Z,16Z)); TG(18:3(6Z,9Z,12Z)/18:1(11Z)/18:3(9Z,12Z,15Z)); TG(18:3(6Z,9Z,12Z)/18:1(11Z)/18:4(6Z,9Z,12Z,15Z)); TG(18:3(6Z,9Z,12Z)/18:1(11Z)/20:4(8Z,11Z,14Z,17Z)); TG(18:3(6Z,9Z,12Z)/18:1(11Z)/20:5(5Z,8Z,11Z,14Z,17Z)); TG(18:3(6Z,9Z,12Z)/18:1(11Z)/22:5(7Z,10Z,13Z,16Z,19Z)); TG(18:3(6Z,9Z,12Z)/18:1(11Z)/22:6(4Z,7Z,10Z,13Z,16Z,19Z)); TG(18:3(6Z,9Z,12Z)/18:1(11Z)/O-18:0); TG(18:3(6Z,9Z,12Z)/18:1(9Z)/18:3(6Z,9Z,12Z)); TG(18:3(6Z,9Z,12Z)/18:1(9Z)/20:2n6); TG(18:3(6Z,9Z,12Z)/18:1(9Z)/20:3n6); TG(18:3(6Z,9Z,12Z)/18:1(9Z)/20:4(5Z,8Z,11Z,14Z)); TG(18:3(6Z,9Z,12Z)/18:1(9Z)/22:2(13Z,16Z)); TG(18:3(6Z,9Z,12Z)/18:1(9Z)/22:4(7Z,10Z,13Z,16Z)); TG(18:3(6Z,9Z,12Z)/18:1(9Z)/22:5(4Z,7Z,10Z,13Z,16Z)); TG(18:3(6Z,9Z,12Z)/18:1(9Z)/18:3(9Z,12Z,15Z)); TG(18:3(6Z,9Z,12Z)/18:1(9Z)/18:4(6Z,9Z,12Z,15Z)); TG(18:3(6Z,9Z,12Z)/18:1(9Z)/20:4(8Z,11Z,14Z,17Z)); TG(18:3(6Z,9Z,12Z)/18:1(9Z)/20:5(5Z,8Z,11Z,14Z,17Z)); TG(18:3(6Z,9Z,12Z)/18:1(9Z)/22:5(7Z,10Z,13Z,16Z,19Z)); TG(18:3(6Z,9Z,12Z)/18:1(9Z)/22:6(4Z,7Z,10Z,13Z,16Z,19Z))